Carbapenem biosynthesis - Leptospira interrogans serovar Lai IPAV
KEGG pathway lie00332
Organism: Leptospira interrogans serovar Lai IPAV (Prokaryotes > Bacteria > Spirochaetota > Leptospira)
The steps and any description are KEGG's general ones. This genome's genes are matched to them by orthology.
Class: Metabolism > Biosynthesis of other secondary metabolites

Carbapenems are broad-spectrum beta-lactam antibiotics, which are often considered as the antibiotics of last resort. A naturally occurring carbapenem, thienamycin, was first discovered in Streptomyces cattleya. This diagram shows how a simple carbapenem, carbapenem-3-carboxylate, is synthesized from malonyl-CoA and pyrroline-5-carboxylate. For structurally complex carbapenems, such as thienamycin, olivanic acid, epi-thienamycin and carbapenems of the OA-6129 group, uncertainty remains about the mechanism and timing for the inversion of the C-5 carbapenam bridgehead, the desaturation of the C-2/C-3 bond and the attachment of the C-2 and C-6 side chains.

Reactions
L-Glutamate => L-Glutamyl 5-phosphate. ATP + L-Glutamate <=> ADP + L-Glutamyl 5-phosphate (R00239, EC 2.7.2.11). Catalysed by glutamate 5-kinase: proB (LIF_A0699).
L-Glutamyl 5-phosphate => L-Glutamate 5-semialdehyde. L-Glutamate 5-semialdehyde + Orthophosphate + NADP+ <=> L-Glutamyl 5-phosphate + NADPH + H+ (R03313, EC 1.2.1.41). Catalysed by glutamate-5-semialdehyde dehydrogenase: proA (LIF_A0701).
